Lactobacillus fermentum Lf1 (Tjmoutinho/Lactobacillus): Vitamin B6 metabolism
Organism: Limosilactobacillus fermentum Lf1
7 reactions and 5 genes.
The model file names no subsystems; reactions are grouped by the subsystem or pathway that their identifiers have in BiGG, VMH, KEGG or MetaCyc, so a group may be only a fragment of its pathway.

1. D-erythrose 4-phosphate:NAD+ oxidoreductase, EC 1.2.1.72
   H2O + NAD + D-Erythrose4-phosphate → NADH + 2 H+ + 4-Phosphoerythronate  (cytosol)
   Genes: 1318629_._3_._peg_._361

2. ATP:pyridoxal 5'-phosphotransferase, EC 2.7.1.35
   ATP + Pyridoxal ⇌ ADP + Pyridoxal phosphate + H+  (cytosol)
   Genes: 1318629_._3_._peg_._867 or 1318629_._3_._peg_._1056

3. O-Phospho-4-hydroxy-L-threonine phospho-lyase (adding water), EC 4.2.3.1
   H2O + 4-(Phosphonooxy)-threonine → Phosphate + 4-Hydroxy-L-threonine  (cytosol)
   Genes: 1318629_._3_._peg_._1054

4. ATP:pyridoxine 5'-phosphotransferase, EC 2.7.1.-, 2.7.1.35
   ATP + Pyridoxol ⇌ ADP + H+ + Pyridoxine phosphate  (cytosol)
   Genes: 1318629_._3_._peg_._867 or 1318629_._3_._peg_._1056

5. ATP:pyridoxal 5'-phosphotransferase, EC 2.7.1.35
   ATP + PM ⇌ ADP + H+ + Pyridoxamine phosphate  (cytosol)
   Genes: 1318629_._3_._peg_._867 or 1318629_._3_._peg_._1056

6. O-Phospho-4-hydroxy-L-threonine:2-oxoglutarate aminotransferase, EC 2.6.1.52
   2-Oxoglutarate + 4-(Phosphonooxy)-threonine ⇌ L-Glutamate + 2-Oxo-3-hydroxy-4-phosphobutanoate  (cytosol)
   Genes: 1318629_._3_._peg_._701

7. Pyridoxal 5-phosphate synthase
   L-Glutamine + Glyceraldehyde3-phosphate + D-Ribulose5-phosphate → 3 H2O + Phosphate + Pyridoxal phosphate + L-Glutamate + H+  (cytosol)

Genes: 1318629_._3_._peg_._361, 1318629_._3_._peg_._867, 1318629_._3_._peg_._1056, 1318629_._3_._peg_._1054, 1318629_._3_._peg_._701